Lactobacillus casei Lc-10 (Tjmoutinho/Lactobacillus): Citrate cycle (TCA cycle)
Organism: Lacticaseibacillus casei
3 reactions and 2 genes.
The model file names no subsystems; reactions are grouped by the subsystem or pathway that their identifiers have in BiGG, VMH, KEGG or MetaCyc, so a group may be only a fragment of its pathway.

- L-Malate ⇌ H2O + Fumarate in the cytosol. (S)-malate hydro-lyase (fumarate-forming) (EC 4.2.1.2), encoded by 1051655_._5_._peg_._2396.
- Lipoamide + 3-Carboxy-1-hydroxypropyl-ThPP ⇌ TPP + S-Succinyldihydrolipoamide in the cytosol. 3-Carboxy-1-hydroxypropyl-ThPP:lipoamde (EC 1.2.4.2), encoded by 1051655_._5_._peg_._461.
- 2-Oxoglutarate + TPP + H+ → CO2 + 3-Carboxy-1-hydroxypropyl-ThPP in the cytosol. 2-Oxoglutarate:Thiamin diphosphate 2-oxidoreductase(decarboxylating (EC 1.2.4.2), encoded by 1051655_._5_._peg_._461.